Path2Models BMID000000141862: Polycyclic aromatic hydrocarbon degradation
Organism: Bacillus thuringiensis subsp. konkukian (strain 97-27)
8 reactions and 17 genes.
The model assigns no subsystems; reactions are grouped by the KEGG pathway of their KEGG reaction, so a group may be only a fragment of its pathway. Arrows are two-way because the pipeline did not curate directions.

reaction | equation | compartment | EC | gene rule | PMID
phenanthrene 9,10-monooxygenase | H2O + 9,10-epoxy-9,10-dihydrophenanthrene + NAD(+) <-> H(+) + NADH(2-) + phenanthrene + dioxygen | intracellular | 1.14.13.- | BT9727_3271 | -
R05655 | H2O + 1-phenanthrol + NAD(+) <-> H(+) + NADH(2-) + phenanthrene + dioxygen | intracellular | 1.14.13.- | BT9727_3271 | -
phenanthrene 1,2-monooxygenase | H2O + 1,2-epoxy-1,2-dihydrophenanthrene + NAD(+) <-> H(+) + NADH(2-) + phenanthrene + dioxygen | intracellular | 1.14.13.- | BT9727_3271 | -
R07687 | 2 H(+) + dioxygen + acene + 2 e(-) <-> Anthracene-9,10-dihydrodiol | intracellular | 1.14.-.- | BT9727_1776 or BT9727_1844 or BT9727_2410 or BT9727_2414 | -
Protocatechuate:oxygen 3,4-oxidoreductase (decyclizing) | 2 H(+) + 3-carboxy-cis,cis-muconate(3-) <-> 3,4-dihydroxybenzoate + dioxygen | intracellular | 1.13.11.3 | - | -
R05657 | 1-phenanthrol + CH3-R <-> L-argininium(1+) + 1-methoxyphenanthrene | intracellular | 2.1.1.- | BT9727_0404 or BT9727_1108 or BT9727_1327 or BT9727_2276 or BT9727_2368 or BT9727_2838 or BT9727_3148 or BT9727_3407 or BT9727_4116 or BT9727_4482 or BT9727_4561 or BT9727_4748 | -
R09180 | CH3-R + 1-Hydroxy-6-methoxypyrene <-> 1,6-Dimethoxypyrene + L-argininium(1+) | intracellular | 2.1.1.- | BT9727_0404 or BT9727_1108 or BT9727_1327 or BT9727_2276 or BT9727_2368 or BT9727_2838 or BT9727_3148 or BT9727_3407 or BT9727_4116 or BT9727_4482 or BT9727_4561 or BT9727_4748 | -
R09177 | H(+) + S-adenosyl-L-homocysteine + 1-Methoxypyrene <-> S-adenosyl-L-methionine + 1-Hydroxypyrene | intracellular | 2.1.1.- | BT9727_0404 or BT9727_1108 or BT9727_1327 or BT9727_2276 or BT9727_2368 or BT9727_2838 or BT9727_3148 or BT9727_3407 or BT9727_4116 or BT9727_4482 or BT9727_4561 or BT9727_4748 | -

Genes: BT9727_3271, BT9727_0404, BT9727_1108, BT9727_1327, BT9727_2276, BT9727_2368, BT9727_2838, BT9727_3148, BT9727_3407, BT9727_4116, BT9727_4482, BT9727_4561, BT9727_4748, BT9727_1776, BT9727_1844, BT9727_2410, BT9727_2414